A KEGG organism pathway
Organism: Agrobacterium vitis VAR03-1 (Prokaryotes > Bacteria > Alphaproteobacteria > Agrobacterium)
Projected from a reference pathway through KEGG orthologs, so not all of it need apply to this organism.
Only part of this genome's gene assignments is listed here.

Reaction sequence 1 (genes listed for only part of it):
1) Palmitoyl-CoA => trans-Hexadec-2-enoyl-CoA. Palmitoyl-CoA + FAD <=> trans-Hexadec-2-enoyl-CoA + FADH2 (R01279, EC 1.3.8.7). Catalysed by acyl-CoA dehydrogenase: acd_3 (RvVAR031_32100).
2) trans-Hexadec-2-enoyl-CoA <=> (S)-3-Hydroxyhexadecanoyl-CoA. (S)-3-Hydroxyhexadecanoyl-CoA <=> trans-Hexadec-2-enoyl-CoA + H2O (R04738, EC 4.2.1.17). Catalysed by 3-hydroxyacyl-CoA dehydrogenase / enoyl-CoA hydratase / 3-hydroxybutyryl-CoA epimerase: fadB (RvVAR031_08440).
3) (S)-3-Hydroxyhexadecanoyl-CoA <=> 3-Oxopalmitoyl-CoA. (S)-3-Hydroxyhexadecanoyl-CoA + NAD+ <=> 3-Oxopalmitoyl-CoA + NADH + H+ (R04737, EC 1.1.1.35). Catalysed by 3-hydroxyacyl-CoA dehydrogenase / enoyl-CoA hydratase / 3-hydroxybutyryl-CoA epimerase: fadB.
4) 3-Oxopalmitoyl-CoA <=> Tetradecanoyl-CoA + Acetyl-CoA. Reaction R03991.
5) Tetradecanoyl-CoA => trans-Tetradec-2-enoyl-CoA. Tetradecanoyl-CoA + FAD <=> trans-Tetradec-2-enoyl-CoA + FADH2 (R03990, EC 1.3.8.7). Catalysed by acyl-CoA dehydrogenase: acd_3.
6) trans-Tetradec-2-enoyl-CoA <=> (S)-3-Hydroxytetradecanoyl-CoA. (S)-3-Hydroxytetradecanoyl-CoA <=> trans-Tetradec-2-enoyl-CoA + H2O (R04740, EC 4.2.1.17). Catalysed by 3-hydroxyacyl-CoA dehydrogenase / enoyl-CoA hydratase / 3-hydroxybutyryl-CoA epimerase: fadB.
7) (S)-3-Hydroxytetradecanoyl-CoA <=> 3-Oxotetradecanoyl-CoA. (S)-3-Hydroxytetradecanoyl-CoA + NAD+ <=> 3-Oxotetradecanoyl-CoA + NADH (R04739, EC 1.1.1.35). Catalysed by 3-hydroxyacyl-CoA dehydrogenase / enoyl-CoA hydratase / 3-hydroxybutyryl-CoA epimerase: fadB.
8) 3-Oxotetradecanoyl-CoA <=> Lauroyl-CoA + Acetyl-CoA. Reaction R03858.
9) Lauroyl-CoA => 2-trans-Dodecenoyl-CoA. Lauroyl-CoA + FAD <=> 2-trans-Dodecenoyl-CoA + FADH2 (R03857, EC 1.3.8.7). Catalysed by acyl-CoA dehydrogenase: acd_3.
10) 2-trans-Dodecenoyl-CoA <=> (S)-3-Hydroxydodecanoyl-CoA. (S)-3-Hydroxydodecanoyl-CoA <=> 2-trans-Dodecenoyl-CoA + H2O (R04170, EC 4.2.1.17). Catalysed by 3-hydroxyacyl-CoA dehydrogenase / enoyl-CoA hydratase / 3-hydroxybutyryl-CoA epimerase: fadB.
11) (S)-3-Hydroxydodecanoyl-CoA <=> 3-Oxododecanoyl-CoA. (S)-3-Hydroxydodecanoyl-CoA + NAD+ <=> 3-Oxododecanoyl-CoA + NADH + H+ (R04741, EC 1.1.1.35). Catalysed by 3-hydroxyacyl-CoA dehydrogenase / enoyl-CoA hydratase / 3-hydroxybutyryl-CoA epimerase: fadB.
12) 3-Oxododecanoyl-CoA <=> Decanoyl-CoA + Acetyl-CoA. Reaction R04742.
13) Decanoyl-CoA => trans-Dec-2-enoyl-CoA. Decanoyl-CoA + FAD <=> trans-Dec-2-enoyl-CoA + FADH2 (R04754, EC 1.3.8.7). Catalysed by acyl-CoA dehydrogenase: acd_3.
14) trans-Dec-2-enoyl-CoA <=> (S)-Hydroxydecanoyl-CoA. (S)-Hydroxydecanoyl-CoA <=> trans-Dec-2-enoyl-CoA + H2O (R04744, EC 4.2.1.17). Catalysed by 3-hydroxyacyl-CoA dehydrogenase / enoyl-CoA hydratase / 3-hydroxybutyryl-CoA epimerase: fadB.
15) (S)-Hydroxydecanoyl-CoA <=> 3-Oxodecanoyl-CoA. Reaction R04743.
16) 3-Oxodecanoyl-CoA <=> Octanoyl-CoA + Acetyl-CoA. Reaction R03778.
17) Octanoyl-CoA => trans-Oct-2-enoyl-CoA. Octanoyl-CoA + FAD <=> trans-Oct-2-enoyl-CoA + FADH2 (R03777, EC 1.3.8.7). Catalysed by acyl-CoA dehydrogenase: acd_3.
18) trans-Oct-2-enoyl-CoA <=> (S)-3-Hydroxyoctanoyl-CoA. (S)-3-Hydroxyoctanoyl-CoA <=> trans-Oct-2-enoyl-CoA + H2O (R04746, EC 4.2.1.17). Catalysed by 3-hydroxyacyl-CoA dehydrogenase / enoyl-CoA hydratase / 3-hydroxybutyryl-CoA epimerase: fadB.
19) (S)-3-Hydroxyoctanoyl-CoA <=> 3-Oxooctanoyl-CoA. (S)-3-Hydroxyoctanoyl-CoA + NAD+ <=> 3-Oxooctanoyl-CoA + NADH + H+ (R04745, EC 1.1.1.35). Catalysed by 3-hydroxyacyl-CoA dehydrogenase / enoyl-CoA hydratase / 3-hydroxybutyryl-CoA epimerase: fadB.
20) 3-Oxooctanoyl-CoA <=> Hexanoyl-CoA + Acetyl-CoA. Reaction R04747.
21) Hexanoyl-CoA => trans-Hex-2-enoyl-CoA. Hexanoyl-CoA + FAD <=> trans-Hex-2-enoyl-CoA + FADH2 (R04751, EC 1.3.8.7). Catalysed by acyl-CoA dehydrogenase: acd_3.
22) trans-Hex-2-enoyl-CoA <=> (S)-Hydroxyhexanoyl-CoA. (S)-Hydroxyhexanoyl-CoA <=> trans-Hex-2-enoyl-CoA + H2O (R04749, EC 4.2.1.17). Catalysed by 3-hydroxyacyl-CoA dehydrogenase / enoyl-CoA hydratase / 3-hydroxybutyryl-CoA epimerase: fadB.
23) (S)-Hydroxyhexanoyl-CoA <=> 3-Oxohexanoyl-CoA. (S)-Hydroxyhexanoyl-CoA + NAD+ <=> 3-Oxohexanoyl-CoA + NADH + H+ (R04748, EC 1.1.1.35). Catalysed by 3-hydroxyacyl-CoA dehydrogenase / enoyl-CoA hydratase / 3-hydroxybutyryl-CoA epimerase: fadB.
24) 3-Oxohexanoyl-CoA <=> Butanoyl-CoA + Acetyl-CoA. Acetyl-CoA + Butanoyl-CoA <=> CoA + 3-Oxohexanoyl-CoA (R01177, EC 2.3.1.9). Catalysed by acetyl-CoA C-acetyltransferase: phbA (RvVAR031_03330), RvVAR031_08450, RvVAR031_pl02940.
25) Butanoyl-CoA => Crotonoyl-CoA. Butanoyl-CoA + FAD <=> FADH2 + Crotonoyl-CoA (R01175, EC 1.3.8.7). Catalysed by acyl-CoA dehydrogenase: acd_3.
26) Crotonoyl-CoA <=> (S)-3-Hydroxybutanoyl-CoA. (S)-3-Hydroxybutanoyl-CoA <=> Crotonoyl-CoA + H2O (R03026, EC 4.2.1.17). Catalysed by 3-hydroxyacyl-CoA dehydrogenase / enoyl-CoA hydratase / 3-hydroxybutyryl-CoA epimerase: fadB.
27) (S)-3-Hydroxybutanoyl-CoA <=> Acetoacetyl-CoA. (S)-3-Hydroxybutanoyl-CoA + NAD+ <=> Acetoacetyl-CoA + NADH + H+ (R01975, EC 1.1.1.35). Catalysed by 3-hydroxyacyl-CoA dehydrogenase / enoyl-CoA hydratase / 3-hydroxybutyryl-CoA epimerase: fadB.
28) Acetoacetyl-CoA <=> Acetyl-CoA. 2 Acetyl-CoA <=> CoA + Acetoacetyl-CoA (R00238, EC 2.3.1.9). Catalysed by acetyl-CoA C-acetyltransferase: phbA, RvVAR031_08450, RvVAR031_pl02940.

Further reactions:
Hexadecanoic acid <=> Palmitoyl-CoA. ATP + Hexadecanoic acid + CoA <=> AMP + Palmitoyl-CoA + Diphosphate (R01280, EC 6.2.1.3). Catalysed by long-chain-fatty-acid---CoA ligase: fadD (RvVAR031_07960).
(S)-3-Hydroxybutanoyl-CoA <=> (R)-3-Hydroxybutanoyl-CoA (R03276, EC 5.1.2.3). Catalysed by 3-hydroxyacyl-CoA dehydrogenase / enoyl-CoA hydratase / 3-hydroxybutyryl-CoA epimerase: fadB.
Glutaryl-CoA => Crotonoyl-CoA. Glutaryl-CoA + FAD <=> FADH2 + Crotonoyl-CoA + CO2 (R02487, EC 1.3.8.6). Catalysed by glutaryl-CoA dehydrogenase: gcdH (RvVAR031_34550).
Primary alcohol <=> Aldehyde. Primary alcohol + NAD+ <=> Aldehyde + NADH + H+ (R00623, EC 1.1.1.1). Catalysed by alcohol dehydrogenase: RvVAR031_18230; S-(hydroxymethyl)glutathione dehydrogenase / alcohol dehydrogenase: adhC (RvVAR031_21350); alcohol dehydrogenase, propanol-preferring: adhP (RvVAR031_33490).
Aldehyde <=> Fatty acid. Aldehyde + NAD+ + H2O <=> Fatty acid + NADH + H+ (R00631, EC 1.2.1.3). Catalysed by aldehyde dehydrogenase (NAD+): RvVAR031_28470, RvVAR031_43060.
Oxidized rubredoxin => Reduced rubredoxin. 2 Reduced rubredoxin + NAD+ + H+ <=> 2 Oxidized rubredoxin + NADH (R02000, EC 1.18.1.3). Catalysed by 3-phenylpropionate/trans-cinnamate dioxygenase ferredoxin reductase component: RvVAR031_14000.

Name of this pathway: Fatty acid degradation - Agrobacterium vitis VAR03-1
KEGG pathway avf00071
Class: Metabolism > Lipid metabolism

Modules complete in this genome:
beta-Oxidation, acyl-CoA synthesis (M00086)
